De Novo Triacylglycerol Biosynthesis TG(20:0/22:1(13Z)/18:1(9Z)) (SMP0019163, PW020038)

Organism: Homo sapiens
Category: Metabolite Pathway / Metabolic

Summary
A triglyceride (TG, triacylglycerol, TAG, or triacylglyceride) is an ester derived from glycerol and three fatty acids. Triglycerides are the main constituents of body fat in humans and other animals, as well as vegetable fat. They are also present in the blood to enable the bidirectional transference of adipose fat and blood glucose from the liver, and are a major component of human skin oils. (Wikipedia) De novo biosynthesis of triglycerides is also known as the phosphatidic acid pathway, and it is mainly associated with the liver and adipose tissue. All membrane-localized enzymes are coloured dark green in the image. First, dihydroxyacetone phosphate (or glycerone phosphate) from glycolysis is used by the cytosolic enzyme glycerol-3-phosphate dehydrogenase [NAD(+)] to synthesize sn-glycerol 3-phosphate. Second, the mitochondrial outer membrane enzyme glycerol-3-phosphate acyltransferase esterifies an acyl-group to the sn-1 position of sn-glycerol 3-phosphate to form 1-acyl-sn-glycerol 3-phosphate (lysophosphatidic acid or LPA). The next three steps are localized to the endoplasmic reticulum membrane. The enzyme 1-acyl-sn-glycerol-3-phosphate acyltransferase converts LPA into phosphatidic acid (1,2-diacyl-sn-glycerol 3-phosphate) by esterifying an acyl-group to the sn-2 position of the glycerol backbone. Next, magnesium-dependent phosphatidate phosphatase catalyzes the conversion of phosphatidic acid into diacylglycerol. Last, the enzyme diacylglycerol O-acyltransferase synthesizes triacylglycerol from diacylglycerol and a fatty acyl-CoA.

Proteins
Glycerol-3-phosphate acyltransferase 1, mitochondrial (GPAM, Q9HCL2); Glycerol-3-phosphate dehydrogenase [NAD(+)], cytoplasmic (GPD1, P21695); 1-acyl-sn-glycerol-3-phosphate acyltransferase alpha (AGPAT1, Q99943); Diacylglycerol O-acyltransferase 1 (DGAT1, O75907); Phosphatidate phosphatase LPIN1 (LPIN1, Q14693)

Metabolites
Coenzyme A; DG(20:0/22:1(13Z)/0:0); Dihydroxyacetone phosphate; Eicosanoyl-CoA; Erucoyl-CoA; Glycerol 3-phosphate; Hydrogen Ion; LPA(20:0/0:0); NAD; NADH; Oleoyl-CoA; PA(20:0/22:1(13Z)); Phosphate; TG(20:0/22:1(13Z)/18:1(9Z)); Water

Steps
1. NADH + Dihydroxyacetone phosphate + Hydrogen Ion => NAD + Glycerol 3-phosphate; catalysed by Glycerol-3-phosphate dehydrogenase [NAD(+)], cytoplasmic (GPD1)
2. Eicosanoyl-CoA + Glycerol 3-phosphate => Coenzyme A + LPA(20:0/0:0); catalysed by Glycerol-3-phosphate acyltransferase 1, mitochondrial (GPAM)
3. LPA(20:0/0:0) + Erucoyl-CoA => Coenzyme A + PA(20:0/22:1(13Z)); catalysed by 1-acyl-sn-glycerol-3-phosphate acyltransferase alpha (AGPAT1)
4. Water + PA(20:0/22:1(13Z)) => DG(20:0/22:1(13Z)/0:0) + Phosphate; catalysed by Phosphatidate phosphatase LPIN1 (LPIN1)
5. Oleoyl-CoA + DG(20:0/22:1(13Z)/0:0) => Coenzyme A + TG(20:0/22:1(13Z)/18:1(9Z)); catalysed by Diacylglycerol O-acyltransferase 1 (DGAT1)

Linked pathways
Glycolysis via Dihydroxyacetone phosphate

References
PMID 18238778, PMID 21873652, PMID 16214399, PMID 8944226, PMID 24549054, PMID 7772607, PMID 14702039, PMID 17974005